Transport, periplasmatic in Acinetobacter baumannii AB 2009 04 01 7 (part 1 of 2)
Subsystem of AGORA2 Acinetobacter baumannii AB 2009 04 01 7, a genome-scale metabolic model of Acinetobacter baumannii AB 2009 04 01 7, version 2.01. It holds 304 reactions.

reaction | equation | compartment | EC | gene rule | PMID
2HYOXPLACtex: 2-Hydroxyphenylacetate diffusion extracellular to periplasm | 2-Hydroxyphenylacetate [extracellular space] <=> 2-Hydroxyphenylacetate [periplasm] | several | - | - | -
2HYOXPLACt2rpp: 2-Hydroxyphenylacetate transport in via proton symport reversible, periplasmatic | 2-Hydroxyphenylacetate [periplasm] + H+ [periplasm] <=> 2-Hydroxyphenylacetate [cytosol] + H+ [cytosol] | several | - | - | -
4ABUTtex: 4-Aminobutanoate diffusion extracellular to periplasm | 4-Aminobutanoate [extracellular space] <=> 4-Aminobutanoate [periplasm] | several | - | - | -
ABUTt2rpp: Transport of 4-Aminobutyrate  via Proton Symport, Reversible, periplasmatic | 4-Aminobutanoate [periplasm] + H+ [periplasm] <=> 4-Aminobutanoate [cytosol] + H+ [cytosol] | several | - | - | -
4HPHACtex: 4-hydroxyphenylacetate diffusion extracellular to periplasm | 4-hydroxyphenylacetate [extracellular space] <=> 4-hydroxyphenylacetate [periplasm] | several | - | - | -
HPACt2rpp: hydroxyphenylacetate transport in via proton symporter, periplasmatic | 4-hydroxyphenylacetate [periplasm] + H+ [periplasm] <=> 4-hydroxyphenylacetate [cytosol] + H+ [cytosol] | several | - | - | -
7A_CZPtex: 7-Aminoclonazepam diffusion extracellular to periplasm | 7-Aminoclonazepam [extracellular space] <=> 7-Aminoclonazepam [periplasm] | several | - | - | -
t7ACZPpp: 7-Aminoclonazepam transport, reversible, hypothetical reaction, periplasmatic | 7-Aminoclonazepam [periplasm] <=> 7-Aminoclonazepam [cytosol] | several | - | - | -
ACACtex: acetoacetate diffusion extracellular to periplasm | Acetoacetate [extracellular space] <=> Acetoacetate [periplasm] | several | - | - | -
ACACt2pp: Acetoacetate Transport via Proton Symport, periplasmatic | Acetoacetate [periplasm] + H+ [periplasm] <=> Acetoacetate [cytosol] + H+ [cytosol] | several | - | - | -
ACALDtex: acetaldehyde diffusion extracellular to periplasm | Acetaldehyde [extracellular space] <=> Acetaldehyde [periplasm] | several | - | - | -
ACALDtpp: Acetaldehyde Reversible Transport, periplasmatic | Acetaldehyde [periplasm] <=> Acetaldehyde [cytosol] | several | - | - | -
ACGAMtex: N-acetyl-D-glucosamine diffusion extracellular to periplasm | N-acetyl-D-glucosamine [extracellular space] <=> N-acetyl-D-glucosamine [periplasm] | several | - | - | -
ACGAptspp: N-Acetyl-D-glucosamine transport via PEP:Pyr PTS, periplasmatic | N-acetyl-D-glucosamine [periplasm] + Phosphoenolpyruvate [cytosol] => N-acetyl-D-glucosamine 6-phosphate(2-) [cytosol] + Pyruvate [cytosol] | several | - | - | -
ACtex: acetate diffusion extracellular to periplasm | Acetate [extracellular space] <=> Acetate [periplasm] | several | - | - | -
ACtrpp: acetate transporter, periplasmatic | Acetate [periplasm] <=> Acetate [cytosol] | several | - | - | -
ADEtex: Adenine diffusion extracellular to periplasm | Adenine [extracellular space] <=> Adenine [periplasm] | several | - | - | -
ADOCBLtex: Adenosylcobalamin diffusion extracellular to periplasm | Adenosylcobalamin [extracellular space] <=> Adenosylcobalamin [periplasm] | several | - | - | -
ADOCBLabcpp: Adenosylcobalamin transport via ABC system, periplasmatic | Adenosylcobalamin [periplasm] + ATP [cytosol] + H2O [cytosol] => Adenosylcobalamin [cytosol] + ADP [cytosol] + H+ [cytosol] + phosphate [cytosol] | several | - | - | -
AKGtex: 2-Oxoglutarate diffusion extracellular to periplasm | 2-Oxoglutarate [extracellular space] <=> 2-Oxoglutarate [periplasm] | several | - | - | -
AKGt2rpp: 2-oxoglutarate reversible transport via symport, periplasmatic | 2-Oxoglutarate [periplasm] + H+ [periplasm] <=> 2-Oxoglutarate [cytosol] + H+ [cytosol] | several | - | - | -
ALAASPtex: L-alanyl-L-aspartate diffusion extracellular to periplasm | L-alanyl-L-aspartate [extracellular space] <=> L-alanyl-L-aspartate [periplasm] | several | - | - | -
ALAASPabcpp: L-alanyl-L-aspartate transport via ABC system, periplasmatic | L-alanyl-L-aspartate [periplasm] + ATP [cytosol] + H2O [cytosol] => ADP [cytosol] + L-alanyl-L-aspartate [cytosol] + H+ [cytosol] + phosphate [cytosol] | several | - | - | -
ALAGLNtex: L-alanyl-L-glutamine diffusion extracellular to periplasm | L-alanyl-L-glutamine [extracellular space] <=> L-alanyl-L-glutamine [periplasm] | several | - | - | -
ALAGLNabcpp: L-alanyl-L-glutamine transport via ABC system, periplasmatic | L-alanyl-L-glutamine [periplasm] + ATP [cytosol] + H2O [cytosol] => ADP [cytosol] + L-alanyl-L-glutamine [cytosol] + H+ [cytosol] + phosphate [cytosol] | several | - | - | -
ALAGLUtex: L-alanyl-L-glutamate diffusion extracellular to periplasm | L-alanyl-L-glutamate [extracellular space] <=> L-alanyl-L-glutamate [periplasm] | several | - | - | -
ALAGLUabcpp: L-alanyl-L-glutamate transport via ABC system, periplasmatic | L-alanyl-L-glutamate [periplasm] + ATP [cytosol] + H2O [cytosol] => ADP [cytosol] + L-alanyl-L-glutamate [cytosol] + H+ [cytosol] + phosphate [cytosol] | several | - | - | -
ALAGLYtex: L-alanylglycine diffusion extracellular to periplasm | L-alanylglycine [extracellular space] <=> L-alanylglycine [periplasm] | several | - | - | -
ALAGLYabcpp: L-alanylglycine transport via ABC system, periplasmatic | L-alanylglycine [periplasm] + ATP [cytosol] + H2O [cytosol] => ADP [cytosol] + L-alanylglycine [cytosol] + H+ [cytosol] + phosphate [cytosol] | several | - | - | -
ALAHIStex: L-alanyl-L-histidine diffusion extracellular to periplasm | L-alanyl-L-histidine [extracellular space] <=> L-alanyl-L-histidine [periplasm] | several | - | - | -
ALAHISabcpp: L-alanyl-L-histidine transport via ABC system, periplasmatic | L-alanyl-L-histidine [periplasm] + ATP [cytosol] + H2O [cytosol] => ADP [cytosol] + L-alanyl-L-histidine [cytosol] + H+ [cytosol] + phosphate [cytosol] | several | - | - | -
ALALEUtex: L-alanyl-L-leucine diffusion extracellular to periplasm | L-alanyl-L-leucine [extracellular space] <=> L-alanyl-L-leucine [periplasm] | several | - | - | -
ALALEUabcpp: L-alanyl-L-leucine transport via ABC system, periplasmatic | L-alanyl-L-leucine [periplasm] + ATP [cytosol] + H2O [cytosol] => ADP [cytosol] + L-alanyl-L-leucine [cytosol] + H+ [cytosol] + phosphate [cytosol] | several | - | - | -
ALATHRtex: L-alanyl-L-threonine diffusion extracellular to periplasm | L-alanyl-L-threonine [extracellular space] <=> L-alanyl-L-threonine [periplasm] | several | - | - | -
ALATHRabcpp: L-alanyl-L-threonine transport via ABC system, periplasmatic | L-alanyl-L-threonine [periplasm] + ATP [cytosol] + H2O [cytosol] => ADP [cytosol] + L-alanyl-L-threonine [cytosol] + H+ [cytosol] + phosphate [cytosol] | several | - | - | -
ALA_Dtex: D-alanine diffusion extracellular to periplasm | D-alanine [extracellular space] <=> D-alanine [periplasm] | several | - | - | -
DALAt2rpp: D-Alanine Transport via Proton Symport, periplasmatic | D-alanine [periplasm] + H+ [periplasm] <=> D-alanine [cytosol] + H+ [cytosol] | several | - | - | -
ALA_Ltex: L-alanine diffusion extracellular to periplasm | L-alanine [extracellular space] <=> L-alanine [periplasm] | several | - | - | -
ALAPAT4tepp: Transport of Alanine via Pat4, periplasmatic | L-alanine [periplasm] <=> L-alanine [cytosol] | several | - | - | -
ALAt2pp: L-alanine transport in via proton symport, periplasmatic | L-alanine [periplasm] + H+ [periplasm] => L-alanine [cytosol] + H+ [cytosol] | several | - | - | -
ALAt4pp: Alanine-Sodium Symporter, periplasmatic | L-alanine [periplasm] + Sodium [periplasm] => L-alanine [cytosol] + Sodium [cytosol] | several | - | - | -
ALLTNtex: Allantoin diffusion extracellular to periplasm | Allantoin [extracellular space] <=> Allantoin [periplasm] | several | - | - | -
ALLTNt2rpp: Allatoin transport in via proton symport, periplasmatic | Allantoin [periplasm] + H+ [periplasm] <=> Allantoin [cytosol] + H+ [cytosol] | several | - | - | -
ANZPtex: 7-Amino Nitrozepam diffusion extracellular to periplasm | 7-Amino Nitrozepam [extracellular space] <=> 7-Amino Nitrozepam [periplasm] | several | - | - | -
tANZPpp: 7-Amino Nitrozepam transport, reversible, hypothetical reaction, periplasmatic | 7-Amino Nitrozepam [periplasm] <=> 7-Amino Nitrozepam [cytosol] | several | - | - | -
ARBTtex: Arbutin diffusion extracellular to periplasm | Arbutin [extracellular space] <=> Arbutin [periplasm] | several | - | - | -
ARBTptspp: arbutin transport via PEP:Pyr PTS, periplasmatic | Arbutin [periplasm] + Phosphoenolpyruvate [cytosol] => Arbutin 6-phosphate [cytosol] + Pyruvate [cytosol] | several | - | - | -
ARG_Ltex: L-arginine diffusion extracellular to periplasm | L-arginine [extracellular space] <=> L-arginine [periplasm] | several | - | - | -
ARGt2pp: L arginine transport in via proton symport, periplasmatic | L-arginine [periplasm] + H+ [periplasm] => L-arginine [cytosol] + H+ [cytosol] | several | - | - | -
r1667pp: Y+Lat2 Utilized Transport, periplasmatic | L-arginine [periplasm] + Ornithine [cytosol] <=> L-arginine [cytosol] + Ornithine [periplasm] | several | - | - | -
ORNabcpp: ornithine transport via ABC system, periplasmatic | ATP [cytosol] + H2O [cytosol] + Ornithine [periplasm] => ADP [cytosol] + H+ [cytosol] + Ornithine [cytosol] + phosphate [cytosol] | several | 3.6.3.21 | - | -
ORNtex: Ornithine diffusion extracellular to periplasm | Ornithine [extracellular space] <=> Ornithine [periplasm] | several | - | - | -
ASP_Ltex: L-aspartate diffusion extracellular to periplasm | L-aspartate [extracellular space] <=> L-aspartate [periplasm] | several | - | - | -
ASPabcpp: L-aspartate transport via ABC system, periplasmatic | L-aspartate [periplasm] + ATP [cytosol] + H2O [cytosol] => ADP [cytosol] + L-aspartate [cytosol] + H+ [cytosol] + phosphate [cytosol] | several | 3.6.3.21 | - | -
ASPt2rpp: L-aspartate reversible transport via proton symport, periplasmatic | L-aspartate [periplasm] + H+ [periplasm] <=> L-aspartate [cytosol] + H+ [cytosol] | several | - | - | -
ASPt2_2ipp: Aspartate transport via proton symport (2 H) irreversible, periplasmatic | L-aspartate [periplasm] + 2 H+ [periplasm] => L-aspartate [cytosol] + 2 H+ [cytosol] | several | - | - | -
BHBtex: (R)-3-hydroxybutyrate diffusion extracellular to periplasm | (R)-3-hydroxybutyrate [extracellular space] <=> (R)-3-hydroxybutyrate [periplasm] | several | - | - | -
BHBtppp: Transport of (R)-3-hydroxybutanoate [extraorganism-cytosol](passive), periplasmatic | (R)-3-hydroxybutyrate [periplasm] <=> (R)-3-hydroxybutyrate [cytosol] | several | - | - | -
BUTSO3tex: butanesulfonate diffusion extracellular to periplasm | butanesulfonate [extracellular space] <=> butanesulfonate [periplasm] | several | - | - | -
BUTSO3abcpp: butanesulfonate transport via ABC system, periplasmatic | ATP [cytosol] + butanesulfonate [periplasm] + H2O [cytosol] => ADP [cytosol] + butanesulfonate [cytosol] + H+ [cytosol] + phosphate [cytosol] | several | - | - | -
BUTtex: butyrate diffusion extracellular to periplasm | Butyrate [extracellular space] <=> Butyrate [periplasm] | several | - | - | -
BUTt2rpp: Butyrate Transport via Proton Symport, Reversible, periplasmatic | Butyrate [periplasm] + H+ [periplasm] <=> Butyrate [cytosol] + H+ [cytosol] | several | - | - | -
CA2tex: calcium(2+) diffusion extracellular to periplasm | calcium(2+) [extracellular space] <=> calcium(2+) [periplasm] | several | 3.6.3.8 | - | -
CAt4ipp: Calcium transport via proton antiport, irreversible, periplasmatic | calcium(2+) [periplasm] + H+ [cytosol] => calcium(2+) [cytosol] + H+ [periplasm] | several | - | - | -
CBL1tex: Cob(I)alamin diffusion extracellular to periplasm | Cob(I)alamin [extracellular space] <=> Cob(I)alamin [periplasm] | several | - | - | -
CBL1abcpp: Cob(1)alamin transport via ABC system, periplasmatic | ATP [cytosol] + Cob(I)alamin [periplasm] + H2O [cytosol] => ADP [cytosol] + Cob(I)alamin [cytosol] + H+ [cytosol] + phosphate [cytosol] | several | 3.6.3.33 | - | -
CBL2tex: Cob(II)alamin diffusion extracellular to periplasm | Cob(II)alamin [extracellular space] <=> Cob(II)alamin [periplasm] | several | - | - | -
CBL2abcpp: Cob(II)alamin transport via ABC system, periplasmatic | ATP [cytosol] + Cob(II)alamin [periplasm] + H2O [cytosol] => ADP [cytosol] + Cob(II)alamin [cytosol] + H+ [cytosol] + phosphate [cytosol] | several | - | - | -
CD2abc1pp: cadmium transport out via ABC system, periplasmatic | ATP [cytosol] + Cadmium [cytosol] + H2O [cytosol] => ADP [cytosol] + Cadmium [periplasm] + H+ [cytosol] + phosphate [cytosol] | several | - | - | -
CD2t6rpp: cadmium transport out via antiport, reversible, periplasmatic | Cadmium [cytosol] + H+ [periplasm] + potassium [periplasm] <=> Cadmium [periplasm] + H+ [cytosol] + potassium [cytosol] | several | - | - | -
CD2tex: Cadmium diffusion extracellular to periplasm | Cadmium [extracellular space] <=> Cadmium [periplasm] | several | - | - | -
Kt1rpp: potassium transport via uniport reversible (facilitated diffusion), periplasmatic | potassium [periplasm] <=> potassium [cytosol] | several | - | - | -
Kt3pp: potassium proton antiporter irreversible, periplasmatic | H+ [periplasm] + potassium [cytosol] => H+ [cytosol] + potassium [periplasm] | several | - | - | -
Ktex: potassium diffusion extracellular to periplasm | potassium [extracellular space] <=> potassium [periplasm] | several | - | - | -
ZN2t4pp: ZN2t4, periplasmatic | H+ [periplasm] + potassium [periplasm] + Zinc [cytosol] <=> H+ [cytosol] + potassium [cytosol] + Zinc [periplasm] | several | - | - | -
ZN2tex: Zinc diffusion extracellular to periplasm | Zinc [extracellular space] <=> Zinc [periplasm] | several | - | - | -
ZNabcpp: zinc transport via ABC system, periplasmatic | ATP [cytosol] + H2O [cytosol] + Zinc [periplasm] => ADP [cytosol] + H+ [cytosol] + phosphate [cytosol] + Zinc [cytosol] | several | 3.6.3.5 | - | -
CGLYtex: L-cysteinylglycine diffusion extracellular to periplasm | L-cysteinylglycine [extracellular space] <=> L-cysteinylglycine [periplasm] | several | - | - | -
CGLYabcpp: L-cysteinylglycine transport via ABC system, periplasmatic | ATP [cytosol] + L-cysteinylglycine [periplasm] + H2O [cytosol] => ADP [cytosol] + L-cysteinylglycine [cytosol] + H+ [cytosol] + phosphate [cytosol] | several | - | - | -
CHLPHNCLtex: Chloramphenicol diffusion extracellular to periplasm | Chloramphenicol [extracellular space] <=> Chloramphenicol [periplasm] | several | - | - | -
tCAPpp: Chloramphenicol transport, reversible, hypothetical reaction, periplasmatic | Chloramphenicol [periplasm] <=> Chloramphenicol [cytosol] | several | - | - | -
CHOLtex: Choline diffusion extracellular to periplasm | Choline [extracellular space] <=> Choline [periplasm] | several | - | - | -
CHLt2rpp: choline transport via proton symport, reversible, periplasmatic | Choline [periplasm] + H+ [periplasm] <=> Choline [cytosol] + H+ [cytosol] | several | - | - | -
CITtex: Citrate diffusion extracellular to periplasm | Citrate [extracellular space] <=> Citrate [periplasm] | several | - | - | -
FEDCabcpp: iron (III) dicitrate transport via ABC system, periplasmatic | ATP [cytosol] + 2 Citrate [periplasm] + Fe3+ [periplasm] + H2O [cytosol] => ADP [cytosol] + 2 Citrate [cytosol] + Fe3+ [cytosol] + H+ [cytosol] + phosphate [cytosol] | several | - | - | -
CLtex: Chloride diffusion extracellular to periplasm | Chloride [extracellular space] <=> Chloride [periplasm] | several | - | - | -
r2137pp: Major Facilitator(MFS) TCDB:2.A.1.14.6, periplasmatic | Chloride [periplasm] <=> Chloride [cytosol] | several | - | - | -
CO2tex: carbon dioxide diffusion extracellular to periplasm | CO2 [extracellular space] <=> CO2 [periplasm] | several | - | - | -
CO2tpp: CO2 Transporter via Diffusion, periplasmatic | CO2 [periplasm] <=> CO2 [cytosol] | several | - | - | -
COBALT2tex: Co2+ diffusion extracellular to periplasm | Co2+ [extracellular space] <=> Co2+ [periplasm] | several | - | - | -
COBALTt5pp: cobalt transport in/out via permease (no H+), periplasmatic | Co2+ [cytosol] <=> Co2+ [periplasm] | several | - | - | -
CSNtex: cytosine diffusion extracellular to periplasm | cytosine [extracellular space] <=> cytosine [periplasm] | several | - | - | -
CSNt2pp: cytosine transport in via proton symport, periplasmatic | cytosine [periplasm] + H+ [periplasm] => cytosine [cytosol] + H+ [cytosol] | several | - | - | -
CU2tex: Cu2+ diffusion extracellular to periplasm | Cu2+ [extracellular space] <=> Cu2+ [periplasm] | several | - | - | -
Cuabcpp: Copper transport via ABC system, periplasmatic | ATP [cytosol] + Cu2+ [periplasm] + H2O [cytosol] => ADP [cytosol] + Cu2+ [cytosol] + H+ [cytosol] + phosphate [cytosol] | several | - | - | -
Cut1pp: Copper export via ATPase, periplasmatic | ATP [cytosol] + Cu2+ [cytosol] + H2O [cytosol] => ADP [cytosol] + Cu2+ [periplasm] + H+ [cytosol] + phosphate [cytosol] | several | - | - | -
CYNTtex: Cyanate diffusion extracellular to periplasm | Cyanate [extracellular space] <=> Cyanate [periplasm] | several | - | - | -
CYNTt2pp: Cyanate transport via proton symport, periplasmatic | Cyanate [periplasm] + H+ [periplasm] => Cyanate [cytosol] + H+ [cytosol] | several | - | - | -
CZPtex: Clonazepam diffusion extracellular to periplasm | Clonazepam [extracellular space] <=> Clonazepam [periplasm] | several | - | - | -
tCZPpp: Clonazepam transport, reversible, hypothetical reaction, periplasmatic | Clonazepam [periplasm] <=> Clonazepam [cytosol] | several | - | - | -
ETHSO3tex: ethanesulfonate diffusion extracellular to periplasm | ethanesulfonate [extracellular space] <=> ethanesulfonate [periplasm] | several | - | - | -
ETHSO3abcpp: ethanesulfonate transport via ABC system, periplasmatic | ATP [cytosol] + ethanesulfonate [periplasm] + H2O [cytosol] => ADP [cytosol] + ethanesulfonate [cytosol] + H+ [cytosol] + phosphate [cytosol] | several | - | - | -
ETOHtex: ethanol diffusion extracellular to periplasm | Ethanol [extracellular space] <=> Ethanol [periplasm] | several | - | - | -
ETOHt2rpp: ethanol reversible transport via proton symport, periplasmatic | Ethanol [periplasm] + H+ [periplasm] <=> Ethanol [cytosol] + H+ [cytosol] | several | - | - | -
FE2tex: Fe2+ diffusion extracellular to periplasm | Fe2+ [extracellular space] <=> Fe2+ [periplasm] | several | - | - | -
FE2abcpp: iron (II) transport via ABC system, periplasmatic | ATP [cytosol] + Fe2+ [periplasm] + H2O [cytosol] => ADP [cytosol] + Fe2+ [cytosol] + H+ [cytosol] + phosphate [cytosol] | several | - | - | -
FE3tex: Fe3+ diffusion extracellular to periplasm | Fe3+ [extracellular space] <=> Fe3+ [periplasm] | several | - | - | -
FE3abcpp: iron (III) transport via ABC system, periplasmatic | ATP [cytosol] + Fe3+ [periplasm] + H2O [cytosol] => ADP [cytosol] + Fe3+ [cytosol] + H+ [cytosol] + phosphate [cytosol] | several | 3.6.3.30 | - | -
FECRMtex: Ferrichrome diffusion extracellular to periplasm | Ferrichrome [extracellular space] <=> Ferrichrome [periplasm] | several | - | - | -
FECRMabcpp: Ferrichrome transport via ABC module, periplasmatic | ATP [cytosol] + Ferrichrome [periplasm] + H2O [cytosol] => ADP [cytosol] + Ferrichrome [cytosol] + H+ [cytosol] + phosphate [cytosol] | several | 3.6.3.34 | - | -
FRUtex: D-Fructose diffusion extracellular to periplasm | D-Fructose [extracellular space] <=> D-Fructose [periplasm] | several | - | - | -
FRUptspp: D-fructose transport via PEP:Pyr PTS, periplasmatic | D-Fructose [periplasm] + Phosphoenolpyruvate [cytosol] => D-Fructose 1-phosphate [cytosol] + Pyruvate [cytosol] | several | - | - | -
FUMtex: Fumarate diffusion extracellular to periplasm | Fumarate [extracellular space] <=> Fumarate [periplasm] | several | - | - | -
FUMt2_2pp: Fumarate transport via proton symport (2 H), periplasmatic | Fumarate [periplasm] + 2 H+ [periplasm] => Fumarate [cytosol] + 2 H+ [cytosol] | several | - | - | -
FUMtpp: Fumarate transport via diffusion, periplasmatic | Fumarate [cytosol] <=> Fumarate [periplasm] | several | - | - | -
GALCTN_Dtex: D-Galactonate diffusion extracellular to periplasm | D-Galactonate [extracellular space] <=> D-Galactonate [periplasm] | several | - | - | -
GALCTNt2rpp: D-galactonate transport via proton symport, reversible, periplasmatic | D-Galactonate [periplasm] + H+ [periplasm] <=> D-Galactonate [cytosol] + H+ [cytosol] | several | - | - | -
GALTtex: galactitol diffusion extracellular to periplasm | galactitol [extracellular space] <=> galactitol [periplasm] | several | - | - | -
GALTptspp: Galactitol transport via PEP:Pyr PTS, periplasmatic | galactitol [periplasm] + Phosphoenolpyruvate [cytosol] => Galactitol 1-phosphate [cytosol] + Pyruvate [cytosol] | several | - | - | -
GAMtex: D-Glucosamine diffusion extracellular to periplasm | D-Glucosamine [extracellular space] <=> D-Glucosamine [periplasm] | several | - | - | -
GAMptspp: D-glucosamine transport via PEP:Pyr PTS, periplasmatic | D-Glucosamine [periplasm] + Phosphoenolpyruvate [cytosol] => D-Glucosamine 6-phosphate [cytosol] + Pyruvate [cytosol] | several | - | - | -
GCALDtex: glycolaldehyde diffusion extracellular to periplasm | glycolaldehyde [extracellular space] <=> glycolaldehyde [periplasm] | several | - | - | -
GCALDtpp: Glycoaldehydye reversible transport, periplasmatic | glycolaldehyde [periplasm] <=> glycolaldehyde [cytosol] | several | - | - | -
GLCNtex: D-gluconate diffusion extracellular to periplasm | D-gluconate [extracellular space] <=> D-gluconate [periplasm] | several | - | - | -
GLC_Dtex: D-glucose diffusion extracellular to periplasm | D-glucose [extracellular space] <=> D-glucose [periplasm] | several | - | - | -
GLCptspp: D-glucose transport via PEP:Pyr PTS, periplasmatic | D-glucose [periplasm] + Phosphoenolpyruvate [cytosol] => D-Glucose 6-phosphate [cytosol] + Pyruvate [cytosol] | several | - | - | -
GLU_Ltex: L-glutamate diffusion extracellular to periplasm | L-glutamate [extracellular space] <=> L-glutamate [periplasm] | several | - | - | -
GLUabcpp: L-glutamate transport via ABC system, periplasmatic | ATP [cytosol] + L-glutamate [periplasm] + H2O [cytosol] => ADP [cytosol] + L-glutamate [cytosol] + H+ [cytosol] + phosphate [cytosol] | several | 3.6.3.21 | - | -
GLUt2rpp: L-glutamate transport via proton symport, reversible, periplasmatic | L-glutamate [periplasm] + H+ [periplasm] <=> L-glutamate [cytosol] + H+ [cytosol] | several | - | - | -
GLUt4rpp: Na+/glutamate symport (reversible), periplasmatic | L-glutamate [periplasm] + Sodium [periplasm] <=> L-glutamate [cytosol] + Sodium [cytosol] | several | - | - | -
GLYASNtex: Glycyl-L-asparagine diffusion extracellular to periplasm | Glycyl-L-asparagine [extracellular space] <=> Glycyl-L-asparagine [periplasm] | several | - | - | -
GLYASNabcpp: Glycyl-L-asparagine transport via ABC system, periplasmatic | ATP [cytosol] + Glycyl-L-asparagine [periplasm] + H2O [cytosol] => ADP [cytosol] + Glycyl-L-asparagine [cytosol] + H+ [cytosol] + phosphate [cytosol] | several | - | - | -
GLYASPtex: Glycyl-L-aspartate diffusion extracellular to periplasm | Glycyl-L-aspartate [extracellular space] <=> Glycyl-L-aspartate [periplasm] | several | - | - | -
GLYASPabcpp: Glycyl-L-aspartate transport via ABC system, periplasmatic | ATP [cytosol] + Glycyl-L-aspartate [periplasm] + H2O [cytosol] => ADP [cytosol] + Glycyl-L-aspartate [cytosol] + H+ [cytosol] + phosphate [cytosol] | several | - | - | -
GLYBtex: glycine betaine diffusion extracellular to periplasm | glycine betaine [extracellular space] <=> glycine betaine [periplasm] | several | - | - | -
GLYBabcpp: Glycine betaine transport via ABC system, periplasmatic | ATP [cytosol] + glycine betaine [periplasm] + H2O [cytosol] => ADP [cytosol] + glycine betaine [cytosol] + H+ [cytosol] + phosphate [cytosol] | several | - | - | -
GLYBt2rpp: Glycine betaine transport via proton symport, reversible, periplasmatic | glycine betaine [periplasm] + H+ [periplasm] <=> glycine betaine [cytosol] + H+ [cytosol] | several | - | - | -
GLYCYStex: Gly-Cys diffusion extracellular to periplasm | Gly-Cys [extracellular space] <=> Gly-Cys [periplasm] | several | - | - | -
GLYCYSabcpp: Gly-Cys ABC transporter, periplasmatic | ATP [cytosol] + Gly-Cys [periplasm] + H2O [cytosol] => ADP [cytosol] + Gly-Cys [cytosol] + H+ [cytosol] + phosphate [cytosol] | several | - | - | -
GLYGLNtex: Glycyl-L-glutamine diffusion extracellular to periplasm | Glycyl-L-glutamine [extracellular space] <=> Glycyl-L-glutamine [periplasm] | several | - | - | -
GLYGLNabcpp: Glycyl-L-glutamine transport via ABC system, periplasmatic | ATP [cytosol] + Glycyl-L-glutamine [periplasm] + H2O [cytosol] => ADP [cytosol] + Glycyl-L-glutamine [cytosol] + H+ [cytosol] + phosphate [cytosol] | several | - | - | -
GLYGLUtex: Glycyl-L-glutamate diffusion extracellular to periplasm | Glycyl-L-glutamate [extracellular space] <=> Glycyl-L-glutamate [periplasm] | several | - | - | -
GLYGLUabcpp: Glycyl-L-glutamate transport via ABC system, periplasmatic | ATP [cytosol] + Glycyl-L-glutamate [periplasm] + H2O [cytosol] => ADP [cytosol] + Glycyl-L-glutamate [cytosol] + H+ [cytosol] + phosphate [cytosol] | several | - | - | -
GLYLEUtex: Glycylleucine diffusion extracellular to periplasm | Glycylleucine [extracellular space] <=> Glycylleucine [periplasm] | several | - | - | -
GLYLEUPEPT1tcpp: Transport of Glycylleucine by the Apical Pept1 Amino Acid Transporters, periplasmatic | Glycylleucine [periplasm] + H+ [periplasm] => Glycylleucine [cytosol] + H+ [cytosol] | several | - | - | -
GLYMETtex: Glycyl-L-methionine diffusion extracellular to periplasm | Glycyl-L-methionine [extracellular space] <=> Glycyl-L-methionine [periplasm] | several | - | - | -
GLYMETabcpp: Glycyl-L-methionine transport via ABC system, periplasmatic | ATP [cytosol] + Glycyl-L-methionine [periplasm] + H2O [cytosol] => ADP [cytosol] + Glycyl-L-methionine [cytosol] + H+ [cytosol] + phosphate [cytosol] | several | - | - | -
GLYPHEtex: Glycylphenylalanine diffusion extracellular to periplasm | Glycylphenylalanine [extracellular space] <=> Glycylphenylalanine [periplasm] | several | - | - | -
GLYPHEabcpp: Glycyl-L-phenylalanine transport via ABC system, periplasmatic | ATP [cytosol] + Glycylphenylalanine [periplasm] + H2O [cytosol] => ADP [cytosol] + Glycylphenylalanine [cytosol] + H+ [cytosol] + phosphate [cytosol] | several | - | - | -